iSynCJ816-mmc12 (knicos/GEM-VIS): Carbon fixation
Organism: Synechocystis sp. PCC 6803
7 reactions and 9 genes.

1. glyceraldehyde-3-phosphate dehydrogenase (NAD(P)+) (phosphorylating), EC 1.2.1.59
   3-Phospho-D-glyceroyl phosphate + H+ + NADPH => D-Glyceraldehyde 3-phosphate + NADP+ + Orthophosphate  (cytosol)
   Genes: sll1342

2. sedoheptulose-bisphosphatase, EC 3.1.3.37
   H2O + Sedoheptulose 1,7-bisphosphate => Orthophosphate + Sedoheptulose 7-phosphate  (cytosol)
   Genes: slr2094

3. ribulose-bisphosphate carboxylase, EC 4.1.1.39
   CO2 + H2O + D-Ribulose 1,5-bisphosphate => 2 3-Phospho-D-glycerate + 2 H+  (carboxysome)
   Genes: slr0009 and slr0012

4. phosphoribulokinase, EC 2.7.1.19
   ATP + D-Ribulose 5-phosphate => ADP + H+ + D-Ribulose 1,5-bisphosphate  (cytosol)
   Genes: sll1525

5. aspartate transaminase, EC 2.6.1.1
   2-Oxoglutarate + L-Aspartate <=> L-Glutamate + Oxaloacetate  (cytosol)
   Genes: sll0402 or slr0036

6. ribulose-1,5-bisphosphate carboxylase/oxygenase, EC 4.1.1.39
   Oxygen + D-Ribulose 1,5-bisphosphate => 2-Phosphoglycolate + 3-Phospho-D-glycerate + 2 H+  (carboxysome)
   Genes: slr0009 and slr0012

7. HCO3 equilibration reaction, EC 4.2.1.1
   CO2 + H2O + Carbonic acid <=> Carbonic acid  (carboxysome)
   Genes: slr0051 or slr1347